Lactobacillus jensenii IM11 (Tjmoutinho/Lactobacillus): One carbon pool by folate
Organism: Lactobacillus jensenii IM11
8 reactions and 5 genes.
The model file names no subsystems; reactions are grouped by the subsystem or pathway that their identifiers have in BiGG, VMH, KEGG or MetaCyc, so a group may be only a fragment of its pathway.

1. 5,10-methylenetetrahydrofolate:NADP+ oxidoreductase (rxn00907_c), EC 1.5.1.5
   NADP + 5-10-Methylenetetrahydrofolate ⇌ NADPH + 5-10-Methenyltetrahydrofolate  (cytosol)
   Genes: 1434652_._3_._peg_._546 and 1434652_._3_._peg_._546

2. 5,10-Methenyltetrahydrofolate 5-hydrolase(decyclizing) (rxn01211_c), EC 3.5.4.9
   H2O + 5-10-Methenyltetrahydrofolate ⇌ H+ + 10-Formyltetrahydrofolate  (cytosol)
   Genes: 1434652_._3_._peg_._1423 or (1434652_._3_._peg_._546 and 1434652_._3_._peg_._546)

3. Formate:tetrahydrofolate ligase (ADP-forming) (rxn00690_c), EC 6.3.4.3
   ATP + Formate + Tetrahydrofolate ⇌ ADP + Phosphate + 10-Formyltetrahydrofolate  (cytosol)
   Genes: 1434652_._3_._peg_._1423

4. 5-Formyltetrahydrofolate:L-glutamate N-formiminotransferase (rxn02283_c), EC 2.1.2.5
   L-Glutamate + 5-Formyltetrahydrofolate ⇌ H+ + Tetrahydrofolate + N-Formyl-L-glutamate  (cytosol)
   Genes: 1434652_._3_._peg_._556

5. 5,6,7,8-Tetrahydrofolate:NADP+ oxidoreductase (rxn00686_c), EC 1.5.1.3
   NADP + Tetrahydrofolate ⇌ NADPH + H+ + Dihydrofolate  (cytosol)
   Genes: 1434652_._3_._peg_._645

6. Dihydrofolate:NADP+ oxidoreductase (rxn01602_c), EC 1.5.1.3
   NADP + Dihydrofolate ⇌ NADPH + H+ + Folate  (cytosol)
   Genes: 1434652_._3_._peg_._645

7. 5-Formyltetrahydrofolate cyclo-ligase (ADP-forming) (rxn01653_c), EC 6.3.3.2
   ATP + 5-Formyltetrahydrofolate → ADP + Phosphate + 5-10-Methenyltetrahydrofolate  (cytosol)
   Genes: 1434652_._3_._peg_._71

8. 5-methyltetrahydrofolate:NADP+ oxidoreductase (rxn00910_c), EC 1.5.1.20
   NADPH + H+ + 5-10-Methylenetetrahydrofolate → NADP + 5-Methyltetrahydrofolate  (cytosol)